Arabidopsis (sysbiolux/ISB705MetabolicNetworkModeling): Folate biosynthesis
Organism: Arabidopsis thaliana
15 reactions and 26 genes.
The model file names no subsystems; reactions are grouped by the subsystem or pathway that their identifiers have in BiGG, VMH, KEGG or MetaCyc, so a group may be only a fragment of its pathway.

1. Tetrahydrofolate:L-glutamate gamma-ligase (ADP-forming) (R00942_c)
   Orthophosphate + ADP + Tetrahydrofolyl-[Glu](2) <-> ATP + L-Glutamate + Tetrahydrofolate  (cytoplasm)
   Genes: GLA1

2. chorismate:L-glutamine aminotransferase (R01716_c)
   L-Glutamate + 4-Amino-4-deoxychorismate -> L-Glutamine + Chorismate  (cytoplasm)
   Genes: emb1997

3. 7,8-dihydropteroate:L-glutamate ligase (ADP-forming) (R02237_c)
   Orthophosphate + ADP + Dihydrofolate -> ATP + L-Glutamate + Dihydropteroate  (cytoplasm)

4. 2-amino-4-hydroxy-6-hydroxymethyl-7,8-dihydropteridine-diphosphate:4-aminobenzoate 2-amino-4-hydroxydihydropteridine-6-methenyltransferase (R03067_c)
   Diphosphate + Dihydropteroate <-> 4-Aminobenzoate + 2-Amino-7,8-dihydro-4-hydroxy-6-(diphosphooxymethyl)pteridine  (cytoplasm)
   Genes: AT4G30000

5. 2-amino-4-hydroxy-6-hydroxymethyl-7,8-dihydropteridine:4-aminobenzoate 2-amino-4-hydroxydihydropteridine-6-methenyltransferase (R03066_c)
   2-Amino-4-hydroxy-6-hydroxymethyl-7,8-dihydropteridine + 4-Aminobenzoate -> H2O + Dihydropteroate  (cytoplasm)

6. 4-amino-4-deoxychorismate pyruvate-lyase (R05553_c)
   H+ + Pyruvate + 4-Aminobenzoate -> 4-Amino-4-deoxychorismate  (cytoplasm)
   Genes: ADCL

7. Aminoacyl-tRNA aminoacylhydrolase (R04242_c)
   2 H+ + 3 Tetrahydrofolyl-[Glu](n) -> 3 Tetrahydrofolate + Poly-L-glutamate  (cytoplasm)
   Genes: GGH3 or GGH2

8. 2,5-Diaminopyrimidine nucleoside triphosphate mutase (R05048_c)
   2,5-Diamino-6-(5'-triphosphoryl-3',4'-trihydroxy-2'-oxopentyl)- -> 2,5-Diaminopyrimidine nucleoside triphosphate  (cytoplasm)
   Genes: AT3G07270

9. formamidopyrimidine nucleoside triphosphate amidohydrolase (R05046_c)
   2 H+ + Formate + 2,5-Diaminopyrimidine nucleoside triphosphate -> H2O + Formamidopyrimidine nucleoside triphosphate  (cytoplasm)
   Genes: AT3G07270

10. GTP 8,9-hydrolase (R00428_c)
   Formamidopyrimidine nucleoside triphosphate -> H2O + H+ + GTP  (cytoplasm)
   Genes: AT3G07270

11. 2-Amino-4-hydroxy-6-(erythro-1,2,3-trihydroxypropyl) (R04639_c)
   2,5-Diamino-6-(5'-triphosphoryl-3',4'-trihydroxy-2'-oxopentyl)- -> H2O + 2-Amino-4-hydroxy-6-(erythro-1,2,3-trihydroxypropyl)dihydropteridine  (cytoplasm)
   Genes: AT3G07270

12. 1-(5-Phosphoribosyl)-5-amino-4-carboxyimidazole:L-aspartate ligase (R04638_c)
   H2O + 2-Amino-4-hydroxy-6-(erythro-1,2,3-trihydroxypropyl)dihydropteridine -> H+ + Diphosphate + Dihydroneopterin phosphate  (cytoplasm)
   Genes: UVH6 or (emb2411 and AT1G27880) or (RECQ4A and emb1507 and AT2G01440 and LOS4 and XPB2) or RECQL2 or FANCM or emb1688 or AT1G79890 or CHR5 or AT2G33730 or RAD54 or AT5G51280 or AT5G61140 or AT5G67630

13. 1-(5-Phosphoribosyl)-5-amino-4-carboxyimidazole:L-aspartate ligase (R04621_c)
   H2O + Dihydroneopterin phosphate -> Orthophosphate + 2-Amino-4-hydroxy-6-(D-erythro-1,2,3-trihydroxypropyl)-7,8-  (cytoplasm)
   Genes: UVH6 or (emb2411 and AT1G27880) or (RECQ4A and emb1507 and AT2G01440 and LOS4 and XPB2) or RECQL2 or FANCM or emb1688 or AT1G79890 or CHR5 or AT2G33730 or RAD54 or AT5G51280 or AT5G61140 or AT5G67630

14. 2-amino-4-hydroxy-6-(D-erythro-1,2,3-trihydroxypropyl)-7,8-dihydropteridine glycolaldehyde-lyase (R03504_c)
   2-Amino-4-hydroxy-6-(D-erythro-1,2,3-trihydroxypropyl)-7,8- -> 2-Amino-4-hydroxy-6-hydroxymethyl-7,8-dihydropteridine + Glycolaldehyde  (cytoplasm)
   Genes: FOLB1

15. ATP:2-amino-4-hydroxy-6-hydroxymethyl-7,8-dihydropteridine (R03503_c)
   ATP + 2-Amino-4-hydroxy-6-hydroxymethyl-7,8-dihydropteridine -> 2 H+ + AMP + 2-Amino-7,8-dihydro-4-hydroxy-6-(diphosphooxymethyl)pteridine  (cytoplasm)
   Genes: AT4G30000

Genes: AT3G07270, GLA1, emb1997, AT4G30000, FOLB1, GGH3, GGH2, UVH6, emb2411, AT1G27880, RECQ4A, emb1507, AT2G01440, LOS4, XPB2, RECQL2, FANCM, emb1688, AT1G79890, CHR5, AT2G33730, RAD54, AT5G51280, AT5G61140, AT5G67630, ADCL